Fatty Acid Metabolism in an organism or community that the file does not name
Subsystem of Ecoli_WT_BlockedRemoved (lasillje/MSC-Thermo), a genome-scale metabolic model of an organism or community that the file does not name. It holds 3 reactions.
The model file names no subsystems; reactions are grouped by the subsystem or pathway that their identifiers have in BiGG, VMH, KEGG or MetaCyc, so a group may be only a fragment of its pathway.

1. Fatty acid oxidation (tetradecanoate)
   ATP C10H12N5O13P3 + 7 Coenzyme A + 6 Flavin adenine dinucleotide oxidized + 6 H2O + 6 Nicotinamide adenine dinucleotide + Tetradecanoate (n-C14:0) <=> 7 Acetyl-CoA + AMP C10H12N5O7P + 6 Flavin adenine dinucleotide reduced + 6 Nicotinamide adenine dinucleotide - reduced + Diphosphate + 0.88946 H+  (cytosol)

2. Fatty acid oxidation (n-C16:0)
   ATP C10H12N5O13P3 + 8 Coenzyme A + 7 Flavin adenine dinucleotide oxidized + 7 H2O + Hexadecanoate (n-C16:0) + 7 Nicotinamide adenine dinucleotide <=> 8 Acetyl-CoA + AMP C10H12N5O7P + 7 Flavin adenine dinucleotide reduced + 7 Nicotinamide adenine dinucleotide - reduced + Diphosphate + 0.88946 H+  (cytosol)

3. Fatty acid oxidation (octadecanoate)
   ATP C10H12N5O13P3 + 9 Coenzyme A + 8 Flavin adenine dinucleotide oxidized + 8 H2O + 8 Nicotinamide adenine dinucleotide + Octadecanoate (n-C18:0) <=> 9 Acetyl-CoA + AMP C10H12N5O7P + 8 Flavin adenine dinucleotide reduced + 8 Nicotinamide adenine dinucleotide - reduced + Diphosphate + 0.88946 H+  (cytosol)